One subsystem of Path2Models BMID000000141520, a genome-scale metabolic model of Moraxella catarrhalis (strain RH4): 19 reactions and 5 genes.
The model assigns no subsystems; reactions are grouped by the KEGG pathway of their KEGG reaction, so a group may be only a fragment of its pathway. Arrows are two-way because the pipeline did not curate directions.

- CoA + 3-oxohexanoyl-CoA ⇌ acetyl-CoA(4-) + butanoyl-CoA in the intracellular. butanoyl-CoA:acetyl-CoA C-butanoyltransferase (EC 2.3.1.155, 2.3.1.16, 2.3.1.9), encoded by MCR_0459 or MCR_0092.
- CoA + 3-oxooctanoyl-CoA ⇌ acetyl-CoA(4-) + hexanoyl-CoA in the intracellular. Hexanoyl-CoA:acetyl-CoA C-acyltransferase (EC 2.3.1.155, 2.3.1.16, 2.3.1.9), encoded by MCR_0092.
- CoA + 3-oxodecanoyl-CoA ⇌ acetyl-CoA(4-) + octanoyl-CoA(4-) in the intracellular. Octanoyl-CoA:acetyl-CoA C-acyltransferase (EC 2.3.1.155, 2.3.1.16, 2.3.1.9), encoded by MCR_0092.
- CoA + 3-oxolauroyl-CoA ⇌ acetyl-CoA(4-) + decanoyl-CoA in the intracellular. Decanoyl-CoA:acetyl-CoA C-acyltransferase (EC 2.3.1.155, 2.3.1.16, 2.3.1.9), encoded by MCR_0092.
- CoA + 3-oxotetradecanoyl-CoA ⇌ acetyl-CoA(4-) + lauroyl-CoA(4-) in the intracellular. Lauroyl-CoA:acetyl-CoA C-acyltransferase (EC 2.3.1.155, 2.3.1.16, 2.3.1.9), encoded by MCR_0092.
- CoA + 3-oxopalmitoyl-CoA(4-) ⇌ acetyl-CoA(4-) + myristoyl-CoA(4-) in the intracellular. myristoyl-CoA:acetylCoA C-myristoyltransferase (EC 2.3.1.155, 2.3.1.16, 2.3.1.9), encoded by MCR_0092.
- H(+) + NADH(2-) + 3-oxohexanoyl-CoA ⇌ (S)-3-hydroxyhexanoyl-CoA + NAD(+) in the intracellular. (S)-hydroxyhexanoyl-CoA:NAD+ oxidoreductase (EC 1.1.1.211, 1.1.1.35), encoded by MCR_0091.
- H2O + trans-hex-2-enoyl-CoA ⇌ (S)-3-hydroxyhexanoyl-CoA in the intracellular. (S)-Hydroxyhexanoyl-CoA hydro-lyase (EC 4.2.1.-, 4.2.1.17, 4.2.1.74), encoded by MCR_0091.
- H(+) + NADH(2-) + 3-oxooctanoyl-CoA ⇌ (S)-3-hydroxyoctanoyl-CoA + NAD(+) in the intracellular. (S)-hydroxyoctanoyl-CoA:NAD+ oxidoreductase (EC 1.1.1.211, 1.1.1.35), encoded by MCR_0091.
- H2O + trans-oct-2-enoyl-CoA ⇌ (S)-3-hydroxyoctanoyl-CoA in the intracellular. (S)-Hydroxyoctanoyl-CoA hydro-lyase (EC 4.2.1.17, 4.2.1.74), encoded by MCR_0091.
- H(+) + NADH(2-) + 3-oxodecanoyl-CoA ⇌ (S)-3-hydroxydecanoyl-CoA + NAD(+) in the intracellular. (S)-hydroxydecanoyl-CoA:NAD+ oxidoreductase (EC 1.1.1.211, 1.1.1.35), encoded by MCR_0091.
- H2O + trans-dec-2-enoyl-CoA ⇌ (S)-3-hydroxydecanoyl-CoA in the intracellular. (S)-Hydroxydecanoyl-CoA hydro-lyase (EC 4.2.1.17, 4.2.1.74), encoded by MCR_0091.
- H(+) + NADH(2-) + 3-oxolauroyl-CoA ⇌ (S)-3-hydroxylauroyl-CoA + NAD(+) in the intracellular. (S)-3-hydroxydodecanoyl-CoA:NAD+ oxidoreductase (EC 1.1.1.211, 1.1.1.35), encoded by MCR_0091.
- H2O + trans-dodec-2-enoyl-CoA(4-) ⇌ (S)-3-hydroxylauroyl-CoA in the intracellular. (S)-3-Hydroxydodecanoyl-CoA hydro-lyase (EC 4.2.1.17, 4.2.1.74), encoded by MCR_0091.
- H(+) + NADH(2-) + 3-oxotetradecanoyl-CoA ⇌ (S)-3-hydroxytetradecanoyl-CoA + NAD(+) in the intracellular. (S)-3-Hydroxytetradecanoyl-CoA:NAD+ oxidoreductase (EC 1.1.1.211, 1.1.1.35), encoded by MCR_0091.
- H2O + trans-tetradec-2-enoyl-CoA ⇌ (S)-3-hydroxytetradecanoyl-CoA in the intracellular. (S)-3-Hydroxytetradecanoyl-CoA hydro-lyase (EC 4.2.1.17, 4.2.1.74), encoded by MCR_0091.
- H(+) + NADH(2-) + 3-oxopalmitoyl-CoA(4-) ⇌ NAD(+) + (S)-3-hydroxypalmitoyl-CoA in the intracellular. (S)-3-Hydroxyhexadecanoyl-CoA:NAD+ oxidoreductase (EC 1.1.1.211, 1.1.1.35), encoded by MCR_0091.
- H2O + (E)-hexadec-2-enoyl-CoA ⇌ (S)-3-hydroxypalmitoyl-CoA in the intracellular. (S)-3-Hydroxyhexadecanoyl-CoA hydro-lyase (EC 4.2.1.17, 4.2.1.74), encoded by MCR_0091.
- H2O + palmitoyl-CoA ⇌ H(+) + palmitate + CoA in the intracellular. Palmitoyl-CoA hydrolase (EC 3.1.2.2, 3.1.2.22), encoded by MCR_1811 or MCR_1388.

Genes: MCR_0459, MCR_0092, MCR_0091, MCR_1811, MCR_1388

Subsystem: Fatty acid elongation